Organism: Bos taurus
Category: Metabolite Pathway / Metabolic
Propagated by homology from SMP0016643

Summary:
A triglyceride (TG, triacylglycerol, TAG, or triacylglyceride) is an ester derived from glycerol and three fatty acids. Triglycerides are the main constituents of body fat in humans and other animals, as well as vegetable fat. They are also present in the blood to enable the bidirectional transference of adipose fat and blood glucose from the liver, and are a major component of human skin oils (Wikipedia). De novo biosynthesis of triglycerides is also known as the phosphatidic acid pathway, and it is mainly associated with the liver and adipose tissue. All membrane-localized enzymes are coloured dark green in the image. First, dihydroxyacetone phosphate (or glycerone phosphate) from glycolysis is used by the cytosolic enzyme glycerol-3-phosphate dehydrogenase [NAD(+)] to synthesize sn-glycerol 3-phosphate. Second, the mitochondrial outer membrane enzyme glycerol-3-phosphate acyltransferase esterifies an acyl-group to the sn-1 position of sn-glycerol 3-phosphate to form 1-acyl-sn-glycerol 3-phosphate (lysophosphatidic acid or LPA). The next three steps are localized to the endoplasmic reticulum membrane. The enzyme 1-acyl-sn-glycerol-3-phosphate acyltransferase converts LPA into phosphatidic acid (1,2-diacyl-sn-glycerol 3-phosphate) by esterifying an acyl-group to the sn-2 position of the glycerol backbone. Next, magnesium-dependent phosphatidate phosphatase catalyzes the conversion of phosphatidic acid into diacylglycerol. Last, the enzyme diacylglycerol O-acyltransferase synthesizes triacylglycerol from diacylglycerol and a fatty acyl-CoA.

Proteins:
Glycerol-3-phosphate dehydrogenase [NAD(+)], cytoplasmic (GPD1, Q5EA88); Dihydroxyacetone phosphate acyltransferase (GNPAT, A4IF87); Lipin 1 (LPIN1, E1BPE8); Diacylglycerol O-acyltransferase 1 (DGAT1, Q8MK44); 1-acyl-sn-glycerol-3-phosphate acyltransferase alpha (AGPAT1, Q95JH2)

Metabolites:
Arachidonyl-CoA; Coenzyme A; DG(14:0/18:3(6Z,9Z,12Z)/0:0); Dihydroxyacetone phosphate; Glycerol 3-phosphate; Hydrogen Ion; LPA(14:0/0:0); NAD; NADH; PA(14:0/18:3(6Z,9Z,12Z)); Phosphate; TG(14:0/18:3(6Z,9Z,12Z)/20:4(5Z,8Z,11Z,14Z)); Tetradecanoyl-CoA; Water; gamma-Linolenoyl-CoA

Steps:
1. NADH + Dihydroxyacetone phosphate + Hydrogen Ion => NAD + Glycerol 3-phosphate; catalysed by Glycerol-3-phosphate dehydrogenase [NAD(+)], cytoplasmic (GPD1)
2. Tetradecanoyl-CoA + Glycerol 3-phosphate => Coenzyme A + LPA(14:0/0:0); catalysed by Dihydroxyacetone phosphate acyltransferase (GNPAT)
3. Transport: LPA(14:0/0:0) [Mitochondrial Outer Membrane] => LPA(14:0/0:0) [Endoplasmic Reticulum Membrane]
4. LPA(14:0/0:0) + gamma-Linolenoyl-CoA => Coenzyme A + PA(14:0/18:3(6Z,9Z,12Z)); catalysed by 1-acyl-sn-glycerol-3-phosphate acyltransferase alpha (AGPAT1)
5. Water + PA(14:0/18:3(6Z,9Z,12Z)) => DG(14:0/18:3(6Z,9Z,12Z)/0:0) + Phosphate; catalysed by Lipin 1 (LPIN1)
6. DG(14:0/18:3(6Z,9Z,12Z)/0:0) + Arachidonyl-CoA => Coenzyme A + TG(14:0/18:3(6Z,9Z,12Z)/20:4(5Z,8Z,11Z,14Z)); catalysed by Diacylglycerol O-acyltransferase 1 (DGAT1)

Linked pathways:
Glycolysis via Dihydroxyacetone phosphate

References:
PMID 8944226, PMID 16305752, PMID 11860120, PMID 19393038, PMID 11827942, PMID 12077321

Pathway: De Novo Triacylglycerol Biosynthesis TG(14:0/18:3(6Z,9Z,12Z)/20:4(5Z,8Z,11Z,14Z)) (SMP0072885, PW073901)